Degradation of aromatic compounds - Suncus etruscus (white-toothed pygmy shrew)
KEGG pathway setr01220
Organism: Suncus etruscus (white-toothed pygmy shrew) (Eukaryotes > Animals > Mammals > Eulipotyphla)
Derived from the reference map by orthology, which does not show that the pathway is active here.
Class: Pathway map

Microorganisms are known to be capable of degrading diverse chemical substances including man-made chemicals in the environment that are mostly aromatic compounds. This diagram illustrates combination patterns of reaction modules for biodegradation of aromatic compounds, consisting of three main types of ring dihydroxylation modules, followed by meta- or ortho-cleavage modules, together with an optional preprocessing module for converting methyl group to carboxyl group on the aromatic ring.

Reactions
  epsilon-Caprolactone => 6-Hydroxyhexanoic acid. epsilon-Caprolactone + H2O <=> 6-Hydroxyhexanoic acid (R03751, EC 3.1.1.17). Catalysed by gluconolactonase: RGN (125999251), 126001805.
  6-Hydroxyhexanoic acid => Adipate semialdehyde. 6-Hydroxyhexanoic acid + NADP+ <=> Adipate semialdehyde + NADPH + H+ (R05231, EC 1.1.1.2). Catalysed by alcohol dehydrogenase (NADP+): AKR1A1 (126011209).
  1-Hydroxymethylnaphthalene => 1-Naphthaldehyde. 1-Hydroxymethylnaphthalene + NAD+ <=> 1-Naphthaldehyde + NADH + H+ (R06917, EC 1.1.1.1). Catalysed by S-(hydroxymethyl)glutathione dehydrogenase / alcohol dehydrogenase: ADH5 (126025488), 126032540.
  (2-Naphthyl)methanol => 2-Naphthaldehyde. (2-Naphthyl)methanol + NAD+ <=> 2-Naphthaldehyde + NADH + H+ (R06927, EC 1.1.1.1). Catalysed by S-(hydroxymethyl)glutathione dehydrogenase / alcohol dehydrogenase: ADH5, 126032540.
